AGORA2 Escherichia coli 179100: Starch and sucrose metabolism
Organism: Escherichia coli 179100
26 reactions and 31 genes.

reaction | equation | compartment | EC | gene rule | PMID
1,4-beta-D-Glucan glucohydrolase | cellobiose + Water => 2 D-glucose | cytosol | 3.2.1.21 | WP_000871512.1 | -
beta-glucosidase (methyl-alpha-D-glucoside) | Water + alpha-Methyl-D-glucoside <=> D-glucose + methanol | cytosol | 3.2.1.21 | WP_000871512.1 | -
beta-glucosidase | Water + beta-Methylglucoside <=> D-glucose + methanol | cytosol | 3.2.1.21 | WP_000871512.1 | -
Maltose phosphorylase | Maltose + hydrogenphosphate <=> beta D-Glucose 1-phosphate + D-glucose | cytosol | 2.4.1.8 | EC179100_RS17265 and EC179100_RS17265 | -
alpha,alpha-Trehalose:orthophosphate beta-D-glucosyltransferase | hydrogenphosphate + Trehalose <=> beta D-Glucose 1-phosphate + D-glucose | cytosol | 2.4.1.64 | EC179100_RS17265 and EC179100_RS17265 | -
Sucrose:sucrose 1F-beta-D-fructosyltransferase | 2 Sucrose <=> 1F-beta-D-Fructosylsucrose + D-glucose | cytosol | - | EC179100_RS19095 or WP_001297200.1 | -
beta-glucoside kinase, cellobiose kinase | ATP + cellobiose => 6-Phospho-beta-D-glucosyl-(1,4)-D-glucose + ADP + proton | cytosol | - | WP_001116594.1 or EC179100_RS18260 | -
glycogen synthase (ADPGlc) | ADP alpha-D-glucoside(2-) => ADP + Glycogen + proton | cytosol | 2.4.1.21 | EC179100_RS06845 | -
glycogen phosphorylase | Glycogen + hydrogenphosphate => D-Glucose 1-phosphate | cytosol | - | (WP_000081909.1 or EC179100_RS06915) or (WP_001504788.1 or EC179100_RS06850) | -
3 phospho D glyceroyl phosphate alpha D glucose 1 phosphate 6 phosphotransferase | 3-Phospho-D-glyceroyl phosphate + D-Glucose 1-phosphate <=> 3-Phospho-D-glycerate + Alpha-D-Glucose 1,6-bisphosphate | cytosol | - | EC179100_RS04165 | -
Maltodextrin phosphorylase (maltopentaose) | maltopentaose + hydrogenphosphate <=> D-Glucose 1-phosphate + Maltotetraose | cytosol | 2.4.1.1 | WP_000081909.1 or EC179100_RS06915 | -
Maltodextrin phosphorylase (maltohexaose) | Maltohexaose + hydrogenphosphate <=> D-Glucose 1-phosphate + maltopentaose | cytosol | 2.4.1.1 | EC179100_RS06915 or WP_000081909.1 | -
Maltodextrin phosphorylase (maltoheptaose) | maltoheptaose + hydrogenphosphate <=> D-Glucose 1-phosphate + Maltohexaose | cytosol | 2.4.1.1 | WP_000081909.1 or EC179100_RS06915 | -
Amylomaltase (maltohexaose) | Maltose + Maltohexaose => D-glucose + maltoheptaose | cytosol | 2.4.1.25 | EC179100_RS06920 | -
Amylomaltase (maltopentaose) | Maltose + maltopentaose => D-glucose + Maltohexaose | cytosol | 2.4.1.25 | EC179100_RS06920 | -
Amylomaltase (maltotetraose) | Maltose + Maltotetraose => D-glucose + maltopentaose | cytosol | 2.4.1.25 | EC179100_RS06920 | -
maltose-6-phosphate hydrolase | Water + Maltose 6-phosphate => D-Glucose 6-phosphate + D-glucose | cytosol | 3.2.1.122 | - | -
alpha,alpha-trehalose-phosphate synthase (UDP-forming) | D-Glucose 6-phosphate + UDPglucose => proton + alpha,alpha-Trehalose 6-phosphate + UDP | cytosol | 2.4.1.15 | EC179100_RS14520 | -
trehalose-6-phosphate hydrolase | Water + alpha,alpha-Trehalose 6-phosphate => D-Glucose 6-phosphate + D-glucose | cytosol | 3.2.1.93 | EC179100_RS16715 | -
trehalose-phosphatase | Water + alpha,alpha-Trehalose 6-phosphate => hydrogenphosphate + Trehalose | cytosol | 3.1.3.12 | EC179100_RS14515 | -
maltose trehalose isomerase | Trehalose <=> Maltose | cytosol | 5.4.99.16 | WP_000073243.1 or EC179100_RS09290 | -
Amylomaltase (maltotriose) | Maltose + maltotriose => D-glucose + Maltotetraose | cytosol | 2.4.1.25 | EC179100_RS06920 | -
Alpha-Glucosidase | Water + Maltose => 2 D-glucose | cytosol | 3.2.1.20 | WP_000695453.1 or EC179100_RS22575 or (WP_000281540.1 or EC179100_RS14715 or EC179100_RS20900) | -
maltose O-acetyltransferase | Acetyl-CoA + Maltose <=> Acetyl-maltose + Coenzyme A | cytosol | 2.3.1.79 | EC179100_RS22285 or WP_000102578.1 | -
Alpha, Alpha-Trehalase | Water + Trehalose => 2 D-glucose | cytosol | 3.2.1.28 | (EC179100_RS17860 or WP_001504205.1) or EC179100_RS06400 or (WP_000945878.1 or EC179100_RS15935) | -
UDPglucose Pyrophosphohydrolase | Water + UDPglucose => D-Glucose 1-phosphate + 2 proton + UMP | cytosol | 3.6.1.45, 3.6.1.8, 3.6.1.9 | EC179100_RS22180 | -